AGORA2 Streptococcus mutans 3SN1: Glyoxylate and dicarboxylate metabolism
Organism: Streptococcus mutans 3SN1
3 reactions and 4 genes.

1. Glycoaldehyde:CO2 ligase, EC 4.1.1.40
   CO2 + glycolaldehyde => H+ + 3-hydroxypyruvate  (cytosol)
   Genes: SMU26_RS03135
   MetaNetX MNXR3013

2. Glycerate Kinase, EC 2.7.1.165, 2.7.1.31
   ATP + D-glycerate => D-Glycerate 2-phosphate + ADP + H+  (cytosol)
   Genes: SMU26_RS05065
   KEGG R08572; MetaNetX MNXR100329

3. Phosphoglycolate Phosphatase, EC 3.1.3.18
   2-phosphonatoglycolate(3-) + H2O => glycolate + phosphate  (cytosol)
   Genes: WP_002273330.1 or SMU26_RS06970
   MetaNetX MNXR4193

Genes: SMU26_RS03135, SMU26_RS05065, WP_002273330.1, SMU26_RS06970